bg11-EX_photon_e:95.61-wt_30Context_Model (extrevaro/e-merlin): Threonine and Lysine Metabolism
Organism: an organism or community that the file does not name
12 reactions and 12 genes.
The model file names no subsystems; reactions are grouped by the subsystem or pathway that their identifiers have in BiGG, VMH, KEGG or MetaCyc, so a group may be only a fragment of its pathway.

1. Aspartate kinase, EC 2.7.2.4
   ATP C10H12N5O13P3 + L-Aspartate → ADP C10H12N5O10P2 + 4-Phospho-L-aspartate  (cytosol)
   Genes: SGL_RS17290

2. Aspartate-semialdehyde dehydrogenase, EC 1.2.1.11
   H+ + NADPH + 4-Phospho-L-aspartate → NADP+ + Phosphate + L-Aspartate 4-semialdehyde  (cytosol)
   Genes: SGL_RS16920

3. Dihydrodipicolinate synthase
   Pyruvate + L-Aspartate 4-semialdehyde → 2 H2O + H+ + 2,3-Dihydrodipicolinate  (cytosol)
   Genes: SGL_RS16925

4. Dihydrodipicolinate reductase (NADPH), EC 1.3.1.26
   H+ + NADPH + 2,3-Dihydrodipicolinate → NADP+ + 2,3,4,5-Tetrahydrodipicolinate  (cytosol)
   Genes: SGL_RS02200

5. Tetrahydrodipicolinate succinylase, EC 2.3.1.117
   H2O + 2,3,4,5-Tetrahydrodipicolinate + Succinyl-CoA → CoA + N-Succinyl-2-L-amino-6-oxoheptanedioate  (cytosol)

6. Succinyldiaminopimelate transaminase, EC 2.6.1.17
   2-Oxoglutarate + N-Succinyl-LL-2,6-diaminoheptanedioate ⇌ L-Glutamate + N-Succinyl-2-L-amino-6-oxoheptanedioate  (cytosol)
   Genes: SGL_RS03410 or SGL_RS13490

7. Homoserine kinase, EC 2.7.1.39
   ATP C10H12N5O13P3 + L-Homoserine → ADP C10H12N5O10P2 + H+ + O-Phospho-L-homoserine  (cytosol)
   Genes: SGL_RS07645

8. Threonine synthase, EC 4.2.3.1
   H2O + O-Phospho-L-homoserine → Phosphate + L-Threonine  (cytosol)
   Genes: SGL_RS07980 or SGL_RS10720

9. Succinyl-diaminopimelate desuccinylase, EC 3.5.1.18
   H2O + N-Succinyl-LL-2,6-diaminoheptanedioate → LL-2,6-Diaminoheptanedioate + Succinate  (cytosol)

10. Diaminopimelate epimerase, EC 5.1.1.7
   LL-2,6-Diaminoheptanedioate ⇌ Meso-2,6-Diaminoheptanedioate  (cytosol)
   Genes: SGL_RS17890

11. Diaminopimelate decarboxylase, EC 4.1.1.20
   H+ + Meso-2,6-Diaminoheptanedioate → CO2 + L-Lysine  (cytosol)
   Genes: SGL_RS16710

12. Lysine decarboxylase, EC 4.1.1.18
   H+ + L-Lysine → CO2 + 1,5-Diaminopentane  (cytosol)
   Genes: SGL_RS02955